# Triacylglycerol Degradation TG(18:1(9Z)/18:0/20:1(11Z)) (SMP0012776, PW013639)

Organism: Arabidopsis thaliana
Category: Metabolic

## Description
In higher plants, the primary seed storage reserve is triacylglycerol rather than carbohydrates. Thus, triacylglycerol degradation is an important pathway from which plants obtain energy for growth. First, triacylglycerol lipase, an enzyme localized to the oil body (storage vacuole) membrane, catalyzes the conversion of a triglyceride into a 1,2-diglyceride. Second, the predicted enzyme diglyceride lipase (coloured orange in the image) is theorized to catalyze the conversion of a 1,2-diglyceride iinto a 2-acylglycerol. Third, a 2-acylglycerol is spontaneously converted into a 1-monoglyceride. Fourth, acylhydrolase catalyzes the conversion of a 1-monoglyceride into glycerol. Fifth, glycerol kinase catalyzes the conversion of glycerol into glycerol 3-phosphate. Sixth, glycerol-3-phosphate dehydrogenase (coloured dark green in the image), localized to the mitochondrial inner membrane, catalyzes the conversion of glycerol 3-phosphate into glycerone phosphate.

## Proteins
glycerol kinase (NHO1, Q9M8L4); acylhydrolase (DSEL, O49523); glycerol 3-phosphate transporter (?, Z0Z000); glycerol-3-phosphate dehydrogenase (SDP6, Q9SS48); diglyceride lipase (?, Z0Z000); triacylglycerol lipase (SDP1, Q9LZA6)

## Metabolites
11Z-Eicosenoic acid; Adenosine diphosphate; Adenosine triphosphate; DG(18:1(9Z)/18:0/0:0); Glycerol; Glycerol 3-phosphate; Glycerone phosphate; Hydrogen Ion; MG(0:0/18:0/0:0); MG(18:0/0:0/0:0); Oleic acid; Stearic acid; TG(18:1(9Z)/18:0/20:1(11Z)); Water; an electron-transfer quinone; electron-transfer quinol

## Steps
1. TG(18:1(9Z)/18:0/20:1(11Z)) + Water => DG(18:1(9Z)/18:0/0:0) + Hydrogen Ion + 11Z-Eicosenoic acid; enzyme: triacylglycerol lipase (SDP1); EC 3.1.1.3
2. DG(18:1(9Z)/18:0/0:0) + Water => Oleic acid + Hydrogen Ion + MG(0:0/18:0/0:0); enzyme: diglyceride lipase (?); EC 3.1.1.34/3.1.1.79
3. MG(0:0/18:0/0:0) => MG(18:0/0:0/0:0); spontaneous
4. Water + MG(18:0/0:0/0:0) => Glycerol + Stearic acid + Hydrogen Ion; enzyme: acylhydrolase (DSEL); EC 3.1.1.23
5. Glycerol + Adenosine triphosphate <=> Adenosine diphosphate + Hydrogen Ion + Glycerol 3-phosphate; enzyme: glycerol kinase (NHO1); EC 2.7.1.30
6. Transport: Glycerol 3-phosphate [Cytosol] => Glycerol 3-phosphate [Mitochondrial Inner Membrane]; transporter: glycerol 3-phosphate transporter (?)
7. Glycerol 3-phosphate + an electron-transfer quinone => Glycerone phosphate + electron-transfer quinol; enzyme: glycerol-3-phosphate dehydrogenase (SDP6); EC 1.1.5.3

## Linked pathways
diacylglycerol and triacylglycerol biosynthesis via TG(18:1(9Z)/18:0/20:1(11Z))

## References
PMID 22303259, PMID 21477884, PMID 14756771, PMID 12586344